One subsystem of Acidovorax_sp__Leaf84_SEED_model (roschlec/phdproject), a genome-scale metabolic model of Acidovorax sp. Leaf84: 10 reactions and 1 gene.
The model file names no subsystems; reactions are grouped by the subsystem or pathway that their identifiers have in BiGG, VMH, KEGG or MetaCyc, so a group may be only a fragment of its pathway.

1. rxn11726, EC 3.1.2.-
   H2O + (7Z,10Z,13Z,16Z)-Docosatetraenoyl-CoA ⇌ CoA + 2 H+ + Adrenic acid  (cytosol_0)
   Genes: fig|1736240.5.peg.3820

2. rxn11723, EC 3.1.2.-
   H2O + Nervonoyl-CoA ⇌ CoA + 2 H+ + Nervonic acid  (cytosol_0)
   Genes: fig|1736240.5.peg.3820

3. rxn11724, EC 3.1.2.-
   H2O + (7Z,10Z,13Z,16Z,19Z)-Docosapentaenoyl-CoA ⇌ CoA + 2 H+ + Docosapentaenoic acid  (cytosol_0)
   Genes: fig|1736240.5.peg.3820

4. rxn11721, EC 3.1.2.-
   H2O + Icosenoyl-CoA ⇌ CoA + 2 H+ + Icosenoic acid  (cytosol_0)
   Genes: fig|1736240.5.peg.3820

5. rxn11719, EC 3.1.2.-
   H2O + Behenoyl-CoA ⇌ CoA + H+ + Docosanoate  (cytosol_0)
   Genes: fig|1736240.5.peg.3820

6. rxn11722, EC 3.1.2.-
   H2O + Docosenoyl-CoA ⇌ CoA + 2 H+ + Erucic acid  (cytosol_0)
   Genes: fig|1736240.5.peg.3820

7. rxn11801, EC 3.1.2.-
   H2O + (13Z,16Z)-Docosadi-13,16-enoyl-CoA ⇌ CoA + 2 H+ + 13,16-Docosadienoic acid  (cytosol_0)
   Genes: fig|1736240.5.peg.3820

8. rxn11727, EC 3.1.2.-
   H2O + (11Z,14Z,17Z)-Icosatrienoyl-CoA ⇌ CoA + 2 H+ + ETA  (cytosol_0)
   Genes: fig|1736240.5.peg.3820

9. rxn11720, EC 3.1.2.-
   H2O + Lignoceroyl-CoA ⇌ CoA + 2 H+ + tetracosanoate  (cytosol_0)
   Genes: fig|1736240.5.peg.3820

10. rxn11725, EC 3.1.2.-
   H2O + (11Z,14Z)-Icosadienoyl-CoA ⇌ CoA + 2 H+ + Icosadienoic acid  (cytosol_0)
   Genes: fig|1736240.5.peg.3820

Subsystem: Biosynthesis of unsaturated fatty acids